Ribosome biogenesis in eukaryotes - Shigella sp. PIB
KEGG pathway shig03008
Organism: Shigella sp. PIB (Prokaryotes > Bacteria > Enterobacteria > Shigella)
Projected from a reference pathway through KEGG orthologs, so not all of it need apply to this organism.
Only part of this genome's gene assignments is listed here.
Class: Genetic Information Processing > Translation

## Genes
* rnc (LXH19_05970): ribonuclease III [K03685; EC 3.1.26.3]
* orn (LXH19_19995): oligoribonuclease [K13288; EC 3.1.-.-]
